A KEGG organism pathway
Organism: Athene noctua (little owl) (Eukaryotes > Animals > Birds > Strigiformes)
Genes are placed on KEGG's reference pathway by orthology. The organism may not use every step.
Only part of this genome's gene assignments is listed here. (part 1 of 9)

[Reaction sequence 1]
Step 1: Acetyl-[acyl-carrier protein] + Malonyl-[acyl-carrier protein] <=> Acetoacetyl-[acp]. Acetyl-[acyl-carrier protein] + Malonyl-[acyl-carrier protein] <=> Acetoacetyl-[acp] + CO2 + Acyl-carrier protein (R04355, EC 2.3.1.179, 2.3.1.85). Catalysed by fatty acid synthase, animal type: FASN (141968099); 3-oxoacyl-[acyl-carrier-protein] synthase II: OXSM (141958065).
Step 2: Acetoacetyl-[acp] <=> (3R)-3-Hydroxybutanoyl-[acyl-carrier protein]. (3R)-3-Hydroxybutanoyl-[acyl-carrier protein] + NADP+ <=> Acetoacetyl-[acp] + NADPH + H+ (R04533, EC 2.3.1.85). Catalysed by fatty acid synthase, animal type: FASN.
Step 3: (3R)-3-Hydroxybutanoyl-[acyl-carrier protein] <=> But-2-enoyl-[acyl-carrier protein]. (3R)-3-Hydroxybutanoyl-[acyl-carrier protein] <=> But-2-enoyl-[acyl-carrier protein] + H2O (R04428, EC 2.3.1.85, 4.2.1.-). Catalysed by fatty acid synthase, animal type: FASN; 3-hydroxyacyl-thioester dehydratase, animal type: HTD2 (141964131).
Step 4: But-2-enoyl-[acyl-carrier protein] <=> Butyryl-[acp]. Butyryl-[acp] + NADP+ <=> But-2-enoyl-[acyl-carrier protein] + NADPH + H+ (R04430, EC 2.3.1.85, 1.3.1.-). Catalysed by fatty acid synthase, animal type: FASN; mitochondrial enoyl-[acyl-carrier protein] reductase / trans-2-enoyl-CoA reductase: MECR (141969978).
Step 5: Butyryl-[acp] + Malonyl-[acyl-carrier protein] <=> 3-Oxohexanoyl-[acp]. Butyryl-[acp] + Malonyl-[acyl-carrier protein] <=> 3-Oxohexanoyl-[acp] + CO2 + Acyl-carrier protein (R04952, EC 2.3.1.179, 2.3.1.85). Catalysed by fatty acid synthase, animal type: FASN; 3-oxoacyl-[acyl-carrier-protein] synthase II: OXSM.
Step 6: 3-Oxohexanoyl-[acp] <=> (3R)-3-Hydroxyhexanoyl-[acyl-carrier protein]. (3R)-3-Hydroxyhexanoyl-[acyl-carrier protein] + NADP+ <=> 3-Oxohexanoyl-[acp] + NADPH + H+ (R04953, EC 2.3.1.85). Catalysed by fatty acid synthase, animal type: FASN.
Step 7: (3R)-3-Hydroxyhexanoyl-[acyl-carrier protein] <=> trans-Hex-2-enoyl-[acp]. (3R)-3-Hydroxyhexanoyl-[acyl-carrier protein] <=> trans-Hex-2-enoyl-[acp] + H2O (R04954, EC 2.3.1.85, 4.2.1.-). Catalysed by fatty acid synthase, animal type: FASN; 3-hydroxyacyl-thioester dehydratase, animal type: HTD2.
Step 8: trans-Hex-2-enoyl-[acp] <=> Hexanoyl-[acp]. Hexanoyl-[acp] + NADP+ <=> trans-Hex-2-enoyl-[acp] + NADPH + H+ (R04956, EC 2.3.1.85, 1.3.1.-). Catalysed by fatty acid synthase, animal type: FASN; mitochondrial enoyl-[acyl-carrier protein] reductase / trans-2-enoyl-CoA reductase: MECR.
Step 9: Hexanoyl-[acp] + Malonyl-[acyl-carrier protein] <=> 3-Oxooctanoyl-[acp]. Hexanoyl-[acp] + Malonyl-[acyl-carrier protein] <=> 3-Oxooctanoyl-[acp] + CO2 + Acyl-carrier protein (R04957, EC 2.3.1.179, 2.3.1.85). Catalysed by fatty acid synthase, animal type: FASN; 3-oxoacyl-[acyl-carrier-protein] synthase II: OXSM.
Step 10: 3-Oxooctanoyl-[acp] <=> (3R)-3-Hydroxyoctanoyl-[acyl-carrier protein]. (3R)-3-Hydroxyoctanoyl-[acyl-carrier protein] + NADP+ <=> 3-Oxooctanoyl-[acp] + NADPH + H+ (R04536, EC 2.3.1.85). Catalysed by fatty acid synthase, animal type: FASN.
Step 11: (3R)-3-Hydroxyoctanoyl-[acyl-carrier protein] <=> trans-Oct-2-enoyl-[acp]. (3R)-3-Hydroxyoctanoyl-[acyl-carrier protein] <=> trans-Oct-2-enoyl-[acp] + H2O (R04537, EC 2.3.1.85, 4.2.1.-). Catalysed by fatty acid synthase, animal type: FASN; 3-hydroxyacyl-thioester dehydratase, animal type: HTD2.
Step 12: trans-Oct-2-enoyl-[acp] <=> Octanoyl-[acp]. Octanoyl-[acp] + NADP+ <=> trans-Oct-2-enoyl-[acp] + NADPH + H+ (R04959, EC 2.3.1.85, 1.3.1.-). Catalysed by fatty acid synthase, animal type: FASN; mitochondrial enoyl-[acyl-carrier protein] reductase / trans-2-enoyl-CoA reductase: MECR.
Step 13: Octanoyl-[acp] + Malonyl-[acyl-carrier protein] <=> 3-Oxodecanoyl-[acp]. Octanoyl-[acp] + Malonyl-[acyl-carrier protein] <=> 3-Oxodecanoyl-[acp] + CO2 + Acyl-carrier protein (R04960, EC 2.3.1.179, 2.3.1.85). Catalysed by fatty acid synthase, animal type: FASN; 3-oxoacyl-[acyl-carrier-protein] synthase II: OXSM.
Step 14: 3-Oxodecanoyl-[acp] <=> (3R)-3-Hydroxydecanoyl-[acyl-carrier protein]. (3R)-3-Hydroxydecanoyl-[acyl-carrier protein] + NADP+ <=> 3-Oxodecanoyl-[acp] + NADPH (R04534, EC 2.3.1.85). Catalysed by fatty acid synthase, animal type: FASN.
Step 15: (3R)-3-Hydroxydecanoyl-[acyl-carrier protein] <=> trans-Dec-2-enoyl-[acp]. (3R)-3-Hydroxydecanoyl-[acyl-carrier protein] <=> trans-Dec-2-enoyl-[acp] + H2O (R04535, EC 2.3.1.85, 4.2.1.-). Catalysed by fatty acid synthase, animal type: FASN; 3-hydroxyacyl-thioester dehydratase, animal type: HTD2.
Step 16: trans-Dec-2-enoyl-[acp] <=> Decanoyl-[acp]. Decanoyl-[acp] + NADP+ <=> trans-Dec-2-enoyl-[acp] + NADPH + H+ (R04962, EC 2.3.1.85, 1.3.1.-). Catalysed by fatty acid synthase, animal type: FASN; mitochondrial enoyl-[acyl-carrier protein] reductase / trans-2-enoyl-CoA reductase: MECR.
Step 17: Decanoyl-[acp] + Malonyl-[acyl-carrier protein] <=> 3-Oxododecanoyl-[acp]. Decanoyl-[acp] + Malonyl-[acyl-carrier protein] <=> 3-Oxododecanoyl-[acp] + CO2 + Acyl-carrier protein (R04963, EC 2.3.1.179, 2.3.1.85). Catalysed by fatty acid synthase, animal type: FASN; 3-oxoacyl-[acyl-carrier-protein] synthase II: OXSM.
Step 18: 3-Oxododecanoyl-[acp] <=> (3R)-3-Hydroxydodecanoyl-[acyl-carrier protein]. (3R)-3-Hydroxydodecanoyl-[acyl-carrier protein] + NADP+ <=> 3-Oxododecanoyl-[acp] + NADPH + H+ (R04964, EC 2.3.1.85). Catalysed by fatty acid synthase, animal type: FASN.
Step 19: (3R)-3-Hydroxydodecanoyl-[acyl-carrier protein] <=> trans-Dodec-2-enoyl-[acp]. (3R)-3-Hydroxydodecanoyl-[acyl-carrier protein] <=> trans-Dodec-2-enoyl-[acp] + H2O (R04965, EC 2.3.1.85, 4.2.1.-). Catalysed by fatty acid synthase, animal type: FASN; 3-hydroxyacyl-thioester dehydratase, animal type: HTD2.
Step 20: trans-Dodec-2-enoyl-[acp] <=> Dodecanoyl-[acyl-carrier protein]. Dodecanoyl-[acyl-carrier protein] + NADP+ <=> trans-Dodec-2-enoyl-[acp] + NADPH + H+ (R04725, EC 2.3.1.85, 1.3.1.-). Catalysed by fatty acid synthase, animal type: FASN; mitochondrial enoyl-[acyl-carrier protein] reductase / trans-2-enoyl-CoA reductase: MECR.
Step 21: Dodecanoyl-[acyl-carrier protein] + Malonyl-[acyl-carrier protein] <=> 3-Oxotetradecanoyl-[acp]. Dodecanoyl-[acyl-carrier protein] + Malonyl-[acyl-carrier protein] <=> 3-Oxotetradecanoyl-[acp] + CO2 + Acyl-carrier protein (R04726, EC 2.3.1.179, 2.3.1.85). Catalysed by fatty acid synthase, animal type: FASN; 3-oxoacyl-[acyl-carrier-protein] synthase II: OXSM.
Step 22: 3-Oxotetradecanoyl-[acp] <=> (3R)-3-Hydroxytetradecanoyl-[acyl-carrier protein]. (3R)-3-Hydroxytetradecanoyl-[acyl-carrier protein] + NADP+ <=> 3-Oxotetradecanoyl-[acp] + NADPH + H+ (R04566, EC 2.3.1.85). Catalysed by fatty acid synthase, animal type: FASN.
Step 23: (3R)-3-Hydroxytetradecanoyl-[acyl-carrier protein] <=> trans-Tetradec-2-enoyl-[acp]. (3R)-3-Hydroxytetradecanoyl-[acyl-carrier protein] <=> trans-Tetradec-2-enoyl-[acp] + H2O (R04568, EC 2.3.1.85, 4.2.1.-). Catalysed by fatty acid synthase, animal type: FASN; 3-hydroxyacyl-thioester dehydratase, animal type: HTD2.
Step 24: trans-Tetradec-2-enoyl-[acp] <=> Tetradecanoyl-[acp]. Tetradecanoyl-[acp] + NADP+ <=> trans-Tetradec-2-enoyl-[acp] + NADPH + H+ (R04967, EC 2.3.1.85, 1.3.1.-). Catalysed by fatty acid synthase, animal type: FASN; mitochondrial enoyl-[acyl-carrier protein] reductase / trans-2-enoyl-CoA reductase: MECR.
Step 25: Tetradecanoyl-[acp] + Malonyl-[acyl-carrier protein] <=> 3-Oxohexadecanoyl-[acp]. Tetradecanoyl-[acp] + Malonyl-[acyl-carrier protein] <=> 3-Oxohexadecanoyl-[acp] + CO2 + Acyl-carrier protein (R04968, EC 2.3.1.179, 2.3.1.85). Catalysed by fatty acid synthase, animal type: FASN; 3-oxoacyl-[acyl-carrier-protein] synthase II: OXSM.
Step 26: 3-Oxohexadecanoyl-[acp] <=> (3R)-3-Hydroxypalmitoyl-[acyl-carrier protein]. (3R)-3-Hydroxypalmitoyl-[acyl-carrier protein] + NADP+ <=> 3-Oxohexadecanoyl-[acp] + NADPH + H+ (R04543, EC 2.3.1.85). Catalysed by fatty acid synthase, animal type: FASN.
Step 27: (3R)-3-Hydroxypalmitoyl-[acyl-carrier protein] <=> trans-Hexadec-2-enoyl-[acp]. (3R)-3-Hydroxypalmitoyl-[acyl-carrier protein] <=> trans-Hexadec-2-enoyl-[acp] + H2O (R04544, EC 2.3.1.85, 4.2.1.-). Catalysed by fatty acid synthase, animal type: FASN; 3-hydroxyacyl-thioester dehydratase, animal type: HTD2.
Step 28: trans-Hexadec-2-enoyl-[acp] <=> Hexadecanoyl-[acp]. Hexadecanoyl-[acp] + NADP+ <=> trans-Hexadec-2-enoyl-[acp] + NADPH + H+ (R04970, EC 2.3.1.85, 1.3.1.-). Catalysed by fatty acid synthase, animal type: FASN; mitochondrial enoyl-[acyl-carrier protein] reductase / trans-2-enoyl-CoA reductase: MECR.

[Reaction sequence 2]
Step 1: Palmitoyl-CoA <=> trans-Hexadec-2-enoyl-CoA. Palmitoyl-CoA + FAD <=> trans-Hexadec-2-enoyl-CoA + FADH2 (R01279, EC 1.3.3.6, 1.3.8.7, 1.3.8.8). Catalysed by acyl-CoA oxidase: ACOX3 (141959978), ACOX1 (141967727); acyl-CoA dehydrogenase: ACADM (141960481); long-chain-acyl-CoA dehydrogenase: ACADL (141962357).
Step 2: trans-Hexadec-2-enoyl-CoA <=> (S)-3-Hydroxyhexadecanoyl-CoA. (S)-3-Hydroxyhexadecanoyl-CoA <=> trans-Hexadec-2-enoyl-CoA + H2O (R04738, EC 4.2.1.17). Catalysed by enoyl-CoA hydratase: ECHS1 (141968976); enoyl-CoA hydratase / 3-hydroxyacyl-CoA dehydrogenase / 3,2-trans-enoyl-CoA isomerase: EHHADH (141963356); enoyl-CoA hydratase / long-chain 3-hydroxyacyl-CoA dehydrogenase: HADHA (141955637).
Step 3: (S)-3-Hydroxyhexadecanoyl-CoA <=> 3-Oxopalmitoyl-CoA. (S)-3-Hydroxyhexadecanoyl-CoA + NAD+ <=> 3-Oxopalmitoyl-CoA + NADH + H+ (R04737, EC 1.1.1.211, 1.1.1.35). Catalysed by 3-hydroxyacyl-CoA dehydrogenase: HADH (141960282); enoyl-CoA hydratase / 3-hydroxyacyl-CoA dehydrogenase / 3,2-trans-enoyl-CoA isomerase: EHHADH; enoyl-CoA hydratase / long-chain 3-hydroxyacyl-CoA dehydrogenase: HADHA.
Step 4: 3-Oxopalmitoyl-CoA <=> Tetradecanoyl-CoA + Acetyl-CoA. Tetradecanoyl-CoA + Acetyl-CoA <=> CoA + 3-Oxopalmitoyl-CoA (R03991, EC 2.3.1.16). Catalysed by acetyl-CoA acyltransferase 2: ACAA2 (141973238); acetyl-CoA acyltransferase: HADHB (141955662); acetyl-CoA acyltransferase 1: ACAA1 (141957804).
Step 5: Tetradecanoyl-CoA <=> trans-Tetradec-2-enoyl-CoA. Tetradecanoyl-CoA + FAD <=> trans-Tetradec-2-enoyl-CoA + FADH2 (R03990, EC 1.3.3.6, 1.3.8.7, 1.3.8.8). Catalysed by acyl-CoA oxidase: ACOX3, ACOX1; acyl-CoA dehydrogenase: ACADM; long-chain-acyl-CoA dehydrogenase: ACADL.
Step 6: trans-Tetradec-2-enoyl-CoA <=> (S)-3-Hydroxytetradecanoyl-CoA. (S)-3-Hydroxytetradecanoyl-CoA <=> trans-Tetradec-2-enoyl-CoA + H2O (R04740, EC 4.2.1.17). Catalysed by enoyl-CoA hydratase: ECHS1; enoyl-CoA hydratase / 3-hydroxyacyl-CoA dehydrogenase / 3,2-trans-enoyl-CoA isomerase: EHHADH; enoyl-CoA hydratase / long-chain 3-hydroxyacyl-CoA dehydrogenase: HADHA.
Step 7: (S)-3-Hydroxytetradecanoyl-CoA <=> 3-Oxotetradecanoyl-CoA. (S)-3-Hydroxytetradecanoyl-CoA + NAD+ <=> 3-Oxotetradecanoyl-CoA + NADH (R04739, EC 1.1.1.211, 1.1.1.35). Catalysed by 3-hydroxyacyl-CoA dehydrogenase: HADH; enoyl-CoA hydratase / 3-hydroxyacyl-CoA dehydrogenase / 3,2-trans-enoyl-CoA isomerase: EHHADH; enoyl-CoA hydratase / long-chain 3-hydroxyacyl-CoA dehydrogenase: HADHA.
Step 8: 3-Oxotetradecanoyl-CoA <=> Lauroyl-CoA + Acetyl-CoA. Lauroyl-CoA + Acetyl-CoA <=> CoA + 3-Oxotetradecanoyl-CoA (R03858, EC 2.3.1.16). Catalysed by acetyl-CoA acyltransferase 2: ACAA2; acetyl-CoA acyltransferase: HADHB; acetyl-CoA acyltransferase 1: ACAA1.
Step 9: Lauroyl-CoA <=> 2-trans-Dodecenoyl-CoA. Lauroyl-CoA + FAD <=> 2-trans-Dodecenoyl-CoA + FADH2 (R03857, EC 1.3.3.6, 1.3.8.7, 1.3.8.8). Catalysed by acyl-CoA oxidase: ACOX3, ACOX1; acyl-CoA dehydrogenase: ACADM; long-chain-acyl-CoA dehydrogenase: ACADL.
Step 10: 2-trans-Dodecenoyl-CoA <=> (S)-3-Hydroxydodecanoyl-CoA. (S)-3-Hydroxydodecanoyl-CoA <=> 2-trans-Dodecenoyl-CoA + H2O (R04170, EC 4.2.1.17). Catalysed by enoyl-CoA hydratase: ECHS1; enoyl-CoA hydratase / 3-hydroxyacyl-CoA dehydrogenase / 3,2-trans-enoyl-CoA isomerase: EHHADH; enoyl-CoA hydratase / long-chain 3-hydroxyacyl-CoA dehydrogenase: HADHA.
Step 11: (S)-3-Hydroxydodecanoyl-CoA <=> 3-Oxododecanoyl-CoA. (S)-3-Hydroxydodecanoyl-CoA + NAD+ <=> 3-Oxododecanoyl-CoA + NADH + H+ (R04741, EC 1.1.1.211, 1.1.1.35). Catalysed by 3-hydroxyacyl-CoA dehydrogenase: HADH; enoyl-CoA hydratase / 3-hydroxyacyl-CoA dehydrogenase / 3,2-trans-enoyl-CoA isomerase: EHHADH; enoyl-CoA hydratase / long-chain 3-hydroxyacyl-CoA dehydrogenase: HADHA.
Step 12: 3-Oxododecanoyl-CoA <=> Decanoyl-CoA + Acetyl-CoA. Decanoyl-CoA + Acetyl-CoA <=> CoA + 3-Oxododecanoyl-CoA (R04742, EC 2.3.1.16). Catalysed by acetyl-CoA acyltransferase 2: ACAA2; acetyl-CoA acyltransferase: HADHB; acetyl-CoA acyltransferase 1: ACAA1.
Step 13: Decanoyl-CoA <=> trans-Dec-2-enoyl-CoA. Decanoyl-CoA + FAD <=> trans-Dec-2-enoyl-CoA + FADH2 (R04754, EC 1.3.3.6, 1.3.8.7, 1.3.8.8). Catalysed by acyl-CoA oxidase: ACOX3, ACOX1; acyl-CoA dehydrogenase: ACADM; long-chain-acyl-CoA dehydrogenase: ACADL.
Step 14: trans-Dec-2-enoyl-CoA <=> (S)-Hydroxydecanoyl-CoA. (S)-Hydroxydecanoyl-CoA <=> trans-Dec-2-enoyl-CoA + H2O (R04744, EC 4.2.1.17). Catalysed by enoyl-CoA hydratase: ECHS1; enoyl-CoA hydratase / 3-hydroxyacyl-CoA dehydrogenase / 3,2-trans-enoyl-CoA isomerase: EHHADH; enoyl-CoA hydratase / long-chain 3-hydroxyacyl-CoA dehydrogenase: HADHA.
Step 15: (S)-Hydroxydecanoyl-CoA <=> 3-Oxodecanoyl-CoA. (S)-Hydroxydecanoyl-CoA + NAD+ <=> 3-Oxodecanoyl-CoA + NADH + H+ (R04743, EC 1.1.1.211, 1.1.1.35). Catalysed by 3-hydroxyacyl-CoA dehydrogenase: HADH; enoyl-CoA hydratase / 3-hydroxyacyl-CoA dehydrogenase / 3,2-trans-enoyl-CoA isomerase: EHHADH; enoyl-CoA hydratase / long-chain 3-hydroxyacyl-CoA dehydrogenase: HADHA.
Step 16: 3-Oxodecanoyl-CoA <=> Octanoyl-CoA + Acetyl-CoA. Octanoyl-CoA + Acetyl-CoA <=> CoA + 3-Oxodecanoyl-CoA (R03778, EC 2.3.1.16). Catalysed by acetyl-CoA acyltransferase 2: ACAA2; acetyl-CoA acyltransferase: HADHB; acetyl-CoA acyltransferase 1: ACAA1.
Step 17: Octanoyl-CoA <=> trans-Oct-2-enoyl-CoA. Octanoyl-CoA + FAD <=> trans-Oct-2-enoyl-CoA + FADH2 (R03777, EC 1.3.3.6, 1.3.8.7, 1.3.8.8). Catalysed by acyl-CoA oxidase: ACOX3, ACOX1; acyl-CoA dehydrogenase: ACADM; long-chain-acyl-CoA dehydrogenase: ACADL.
Step 18: trans-Oct-2-enoyl-CoA <=> (S)-3-Hydroxyoctanoyl-CoA. (S)-3-Hydroxyoctanoyl-CoA <=> trans-Oct-2-enoyl-CoA + H2O (R04746, EC 4.2.1.17). Catalysed by enoyl-CoA hydratase: ECHS1; enoyl-CoA hydratase / 3-hydroxyacyl-CoA dehydrogenase / 3,2-trans-enoyl-CoA isomerase: EHHADH; enoyl-CoA hydratase / long-chain 3-hydroxyacyl-CoA dehydrogenase: HADHA.
Step 19: (S)-3-Hydroxyoctanoyl-CoA <=> 3-Oxooctanoyl-CoA. (S)-3-Hydroxyoctanoyl-CoA + NAD+ <=> 3-Oxooctanoyl-CoA + NADH + H+ (R04745, EC 1.1.1.211, 1.1.1.35). Catalysed by 3-hydroxyacyl-CoA dehydrogenase: HADH; enoyl-CoA hydratase / 3-hydroxyacyl-CoA dehydrogenase / 3,2-trans-enoyl-CoA isomerase: EHHADH; enoyl-CoA hydratase / long-chain 3-hydroxyacyl-CoA dehydrogenase: HADHA.
Step 20: 3-Oxooctanoyl-CoA <=> Hexanoyl-CoA + Acetyl-CoA. Hexanoyl-CoA + Acetyl-CoA <=> CoA + 3-Oxooctanoyl-CoA (R04747, EC 2.3.1.16). Catalysed by acetyl-CoA acyltransferase 2: ACAA2; acetyl-CoA acyltransferase: HADHB; acetyl-CoA acyltransferase 1: ACAA1.
Step 21: Hexanoyl-CoA <=> trans-Hex-2-enoyl-CoA. Hexanoyl-CoA + FAD <=> trans-Hex-2-enoyl-CoA + FADH2 (R04751, EC 1.3.3.6, 1.3.8.1, 1.3.8.5, 1.3.8.7, 1.3.8.8). Catalysed by acyl-CoA oxidase: ACOX3, ACOX1; butyryl-CoA dehydrogenase: ACADS (141967464); acyl-CoA dehydrogenase: ACADM; long-chain-acyl-CoA dehydrogenase: ACADL; short-chain 2-methylacyl-CoA dehydrogenase: ACADSB (141961194).
Step 22: trans-Hex-2-enoyl-CoA <=> (S)-Hydroxyhexanoyl-CoA. (S)-Hydroxyhexanoyl-CoA <=> trans-Hex-2-enoyl-CoA + H2O (R04749, EC 4.2.1.17). Catalysed by enoyl-CoA hydratase: ECHS1; enoyl-CoA hydratase / 3-hydroxyacyl-CoA dehydrogenase / 3,2-trans-enoyl-CoA isomerase: EHHADH; enoyl-CoA hydratase / long-chain 3-hydroxyacyl-CoA dehydrogenase: HADHA.
Step 23: (S)-Hydroxyhexanoyl-CoA <=> 3-Oxohexanoyl-CoA. (S)-Hydroxyhexanoyl-CoA + NAD+ <=> 3-Oxohexanoyl-CoA + NADH + H+ (R04748, EC 1.1.1.211, 1.1.1.35). Catalysed by 3-hydroxyacyl-CoA dehydrogenase: HADH; enoyl-CoA hydratase / 3-hydroxyacyl-CoA dehydrogenase / 3,2-trans-enoyl-CoA isomerase: EHHADH; enoyl-CoA hydratase / long-chain 3-hydroxyacyl-CoA dehydrogenase: HADHA.
Step 24: 3-Oxohexanoyl-CoA <=> Butanoyl-CoA + Acetyl-CoA. Acetyl-CoA + Butanoyl-CoA <=> CoA + 3-Oxohexanoyl-CoA (R01177, EC 2.3.1.16, 2.3.1.9). Catalysed by acetyl-CoA C-acetyltransferase: ACAT2 (141956259), ACAT1 (141965025); acetyl-CoA acyltransferase 2: ACAA2; acetyl-CoA acyltransferase: HADHB; acetyl-CoA acyltransferase 1: ACAA1.
Step 25: Butanoyl-CoA <=> Crotonoyl-CoA. Butanoyl-CoA + FAD <=> FADH2 + Crotonoyl-CoA (R01175, EC 1.3.3.6, 1.3.8.1, 1.3.8.7). Catalysed by acyl-CoA oxidase: ACOX3, ACOX1; butyryl-CoA dehydrogenase: ACADS; acyl-CoA dehydrogenase: ACADM; short-chain 2-methylacyl-CoA dehydrogenase: ACADSB.
Step 26: Crotonoyl-CoA <=> (S)-3-Hydroxybutanoyl-CoA. (S)-3-Hydroxybutanoyl-CoA <=> Crotonoyl-CoA + H2O (R03026, EC 4.2.1.17). Catalysed by enoyl-CoA hydratase: ECHS1; enoyl-CoA hydratase / 3-hydroxyacyl-CoA dehydrogenase / 3,2-trans-enoyl-CoA isomerase: EHHADH; enoyl-CoA hydratase / long-chain 3-hydroxyacyl-CoA dehydrogenase: HADHA.
Step 27: (S)-3-Hydroxybutanoyl-CoA <=> Acetoacetyl-CoA. (S)-3-Hydroxybutanoyl-CoA + NAD+ <=> Acetoacetyl-CoA + NADH + H+ (R01975, EC 1.1.1.35). Catalysed by 3-hydroxyacyl-CoA dehydrogenase: HADH; enoyl-CoA hydratase / 3-hydroxyacyl-CoA dehydrogenase / 3,2-trans-enoyl-CoA isomerase: EHHADH.
Step 28: Acetoacetyl-CoA <=> Acetyl-CoA. 2 Acetyl-CoA <=> CoA + Acetoacetyl-CoA (R00238, EC 2.3.1.16, 2.3.1.9). Catalysed by acetyl-CoA C-acetyltransferase: ACAT2, ACAT1; acetyl-CoA acyltransferase 2: ACAA2; acetyl-CoA acyltransferase: HADHB; acetyl-CoA acyltransferase 1: ACAA1.

[Reaction sequence 3]
Step 1: Acyl-CoA + Acetyl-CoA => 3-Oxoacyl-CoA. Acyl-CoA + Acetyl-CoA <=> CoA + 3-Oxoacyl-CoA (R00391, EC 2.3.1.16). Catalysed by acetyl-CoA acyltransferase 2: ACAA2; acetyl-CoA acyltransferase: HADHB.
Step 2: 3-Oxoacyl-CoA => (3S)-3-Hydroxyacyl-CoA. (3S)-3-Hydroxyacyl-CoA + NAD+ <=> 3-Oxoacyl-CoA + NADH + H+ (R01778, EC 1.1.1.211, 1.1.1.35). Catalysed by 3-hydroxyacyl-CoA dehydrogenase: HADH; enoyl-CoA hydratase / long-chain 3-hydroxyacyl-CoA dehydrogenase: HADHA.
Step 3: (3S)-3-Hydroxyacyl-CoA => trans-2,3-Dehydroacyl-CoA. (3S)-3-Hydroxyacyl-CoA <=> trans-2,3-Dehydroacyl-CoA + H2O (R02685, EC 4.2.1.17). Catalysed by enoyl-CoA hydratase: ECHS1; enoyl-CoA hydratase / long-chain 3-hydroxyacyl-CoA dehydrogenase: HADHA.
Step 4: trans-2,3-Dehydroacyl-CoA => Acyl-CoA. Acyl-CoA + NADP+ <=> trans-2,3-Dehydroacyl-CoA + NADPH + H+ (R07162, EC 1.3.1.38). Catalysed by mitochondrial enoyl-[acyl-carrier protein] reductase / trans-2-enoyl-CoA reductase: MECR.
Step 5: From the substrate of step 1: Butanoyl-CoA + Acetyl-CoA <=> 3-Oxohexanoyl-CoA. Reaction R01177 (ACAT2, ACAT1, ACAA2, HADHB, ACAA1), as in step 24 of reaction sequence 2.
Step 6: 3-Oxohexanoyl-CoA <=> (S)-Hydroxyhexanoyl-CoA. Reaction R04748 (HADH, EHHADH, HADHA), as in step 23 of reaction sequence 2.
Step 7: (S)-Hydroxyhexanoyl-CoA <=> trans-Hex-2-enoyl-CoA. Reaction R04749 (ECHS1, EHHADH, HADHA), as in step 22 of reaction sequence 2.
Step 8: trans-Hex-2-enoyl-CoA <=> Hexanoyl-CoA. trans-Hex-2-enoyl-CoA + NADPH + H+ <=> Hexanoyl-CoA + NADP+ (R06985, EC 1.3.1.38). Catalysed by mitochondrial enoyl-[acyl-carrier protein] reductase / trans-2-enoyl-CoA reductase: MECR.
Step 9: Hexanoyl-CoA + Acetyl-CoA <=> 3-Oxooctanoyl-CoA. Reaction R04747 (ACAA2, HADHB, ACAA1), as in step 20 of reaction sequence 2.
Step 10: 3-Oxooctanoyl-CoA <=> (S)-3-Hydroxyoctanoyl-CoA. Reaction R04745 (HADH, EHHADH, HADHA), as in step 19 of reaction sequence 2.
Step 11: (S)-3-Hydroxyoctanoyl-CoA <=> trans-Oct-2-enoyl-CoA. Reaction R04746 (ECHS1, EHHADH, HADHA), as in step 18 of reaction sequence 2.
Step 12: trans-Oct-2-enoyl-CoA <=> Octanoyl-CoA. Octanoyl-CoA + NADP+ <=> trans-Oct-2-enoyl-CoA + NADPH + H+ (R03776, EC 1.3.1.38). Catalysed by mitochondrial enoyl-[acyl-carrier protein] reductase / trans-2-enoyl-CoA reductase: MECR.
Step 13: Octanoyl-CoA + Acetyl-CoA <=> 3-Oxodecanoyl-CoA. Reaction R03778 (ACAA2, HADHB, ACAA1), as in step 16 of reaction sequence 2.
Step 14: 3-Oxodecanoyl-CoA <=> (S)-Hydroxydecanoyl-CoA. Reaction R04743 (HADH, EHHADH, HADHA), as in step 15 of reaction sequence 2.
Step 15: (S)-Hydroxydecanoyl-CoA <=> trans-Dec-2-enoyl-CoA. Reaction R04744 (ECHS1, EHHADH, HADHA), as in step 14 of reaction sequence 2.
Step 16: trans-Dec-2-enoyl-CoA <=> Decanoyl-CoA. Decanoyl-CoA + NADP+ <=> trans-Dec-2-enoyl-CoA + NADPH + H+ (R04753, EC 1.3.1.38). Catalysed by mitochondrial enoyl-[acyl-carrier protein] reductase / trans-2-enoyl-CoA reductase: MECR.
Step 17: Decanoyl-CoA + Acetyl-CoA <=> 3-Oxododecanoyl-CoA. Reaction R04742 (ACAA2, HADHB, ACAA1), as in step 12 of reaction sequence 2.
Step 18: 3-Oxododecanoyl-CoA <=> (S)-3-Hydroxydodecanoyl-CoA. Reaction R04741 (HADH, EHHADH, HADHA), as in step 11 of reaction sequence 2.
Step 19: (S)-3-Hydroxydodecanoyl-CoA <=> 2-trans-Dodecenoyl-CoA. Reaction R04170 (ECHS1, EHHADH, HADHA), as in step 10 of reaction sequence 2.
Step 20: 2-trans-Dodecenoyl-CoA <=> Lauroyl-CoA. Lauroyl-CoA + NADP+ <=> 2-trans-Dodecenoyl-CoA + NADPH + H+ (R03856, EC 1.3.1.38). Catalysed by mitochondrial enoyl-[acyl-carrier protein] reductase / trans-2-enoyl-CoA reductase: MECR.
Step 21: Lauroyl-CoA + Acetyl-CoA <=> 3-Oxotetradecanoyl-CoA. Reaction R03858 (ACAA2, HADHB, ACAA1), as in step 8 of reaction sequence 2.
Step 22: 3-Oxotetradecanoyl-CoA <=> (S)-3-Hydroxytetradecanoyl-CoA. Reaction R04739 (HADH, EHHADH, HADHA), as in step 7 of reaction sequence 2.
Step 23: (S)-3-Hydroxytetradecanoyl-CoA <=> trans-Tetradec-2-enoyl-CoA. Reaction R04740 (ECHS1, EHHADH, HADHA), as in step 6 of reaction sequence 2.
Step 24: trans-Tetradec-2-enoyl-CoA <=> Tetradecanoyl-CoA. Tetradecanoyl-CoA + NADP+ <=> trans-Tetradec-2-enoyl-CoA + NADPH + H+ (R03989, EC 1.3.1.38). Catalysed by mitochondrial enoyl-[acyl-carrier protein] reductase / trans-2-enoyl-CoA reductase: MECR.
Step 25: Tetradecanoyl-CoA + Acetyl-CoA <=> 3-Oxopalmitoyl-CoA. Reaction R03991 (ACAA2, HADHB, ACAA1), as in step 4 of reaction sequence 2.
Step 26: 3-Oxopalmitoyl-CoA <=> (S)-3-Hydroxyhexadecanoyl-CoA. Reaction R04737 (HADH, EHHADH, HADHA), as in step 3 of reaction sequence 2.
Step 27: (S)-3-Hydroxyhexadecanoyl-CoA <=> trans-Hexadec-2-enoyl-CoA. Reaction R04738 (ECHS1, EHHADH, HADHA), as in step 2 of reaction sequence 2.
Step 28: trans-Hexadec-2-enoyl-CoA <=> Palmitoyl-CoA. Palmitoyl-CoA + NADP+ <=> trans-Hexadec-2-enoyl-CoA + NADPH + H+ (R01278, EC 1.3.1.38). Catalysed by mitochondrial enoyl-[acyl-carrier protein] reductase / trans-2-enoyl-CoA reductase: MECR.

[Reaction sequence 4]
Step 1: L-Lysine <=> N6-(L-1,3-Dicarboxypropyl)-L-lysine. N6-(L-1,3-Dicarboxypropyl)-L-lysine + NADP+ + H2O <=> L-Lysine + 2-Oxoglutarate + NADPH + H+ (R00716, EC 1.5.1.8). Catalysed by alpha-aminoadipic semialdehyde synthase: AASS (141959324).
Step 2: N6-(L-1,3-Dicarboxypropyl)-L-lysine <=> L-2-Aminoadipate 6-semialdehyde. N6-(L-1,3-Dicarboxypropyl)-L-lysine + NAD+ + H2O <=> L-Glutamate + L-2-Aminoadipate 6-semialdehyde + NADH + H+ (R02313, EC 1.5.1.9). Catalysed by alpha-aminoadipic semialdehyde synthase: AASS.
Step 3: L-2-Aminoadipate 6-semialdehyde <=> L-2-Aminoadipate. L-2-Aminoadipate 6-semialdehyde + NAD+ + H2O <=> L-2-Aminoadipate + NADH + H+ (R03102, EC 1.2.1.31). Catalysed by aldehyde dehydrogenase family 7 member A1: ALDH7A1 (141973186). Alternatively: L-2-Aminoadipate 6-semialdehyde + NADP+ + H2O <=> L-2-Aminoadipate + NADPH + H+ (R03103, EC 1.2.1.31). Catalysed by aldehyde dehydrogenase family 7 member A1: ALDH7A1.
Step 4: L-2-Aminoadipate <=> 2-Oxoadipate. L-2-Aminoadipate + 2-Oxoglutarate <=> 2-Oxoadipate + L-Glutamate (R01939, EC 2.6.1.39). Catalysed by kynurenine/2-aminoadipate aminotransferase: AADAT (141959792).
Step 5: 2-Oxoadipate + Enzyme N6-(lipoyl)lysine => [Dihydrolipoyllysine-residue succinyltransferase] S-glutaryldihydrolipoyllysine. 2-Oxoadipate + Enzyme N6-(lipoyl)lysine <=> [Dihydrolipoyllysine-residue succinyltransferase] S-glutaryldihydrolipoyllysine + CO2 (R01940, EC 1.2.4.-). Catalysed by 2-oxoadipate dehydrogenase E1 component: DHTKD1 (141958738). Alternatively: 2-Oxoadipate + Thiamin diphosphate <=> 4-Carboxy-1-hydroxybutyryl-ThPP + CO2 (R13166, EC 1.2.4.-). Catalysed by 2-oxoadipate dehydrogenase E1 component: DHTKD1. Then: 4-Carboxy-1-hydroxybutyryl-ThPP + Enzyme N6-(lipoyl)lysine <=> [Dihydrolipoyllysine-residue succinyltransferase] S-glutaryldihydrolipoyllysine + Thiamin diphosphate (R13167, EC 1.2.4.-). Catalysed by 2-oxoadipate dehydrogenase E1 component: DHTKD1.
Step 6: [Dihydrolipoyllysine-residue succinyltransferase] S-glutaryldihydrolipoyllysine => Glutaryl-CoA. Glutaryl-CoA + Enzyme N6-(dihydrolipoyl)lysine <=> CoA + [Dihydrolipoyllysine-residue succinyltransferase] S-glutaryldihydrolipoyllysine (R02571, EC 2.3.1.61). Catalysed by 2-oxoglutarate dehydrogenase E2 component (dihydrolipoamide succinyltransferase): DLST (141962197).
Alternative to steps 5-6: 2-Oxoadipate <=> Glutaryl-CoA. 2-Oxoadipate + CoA + NAD+ <=> Glutaryl-CoA + CO2 + NADH + H+ (R01933, EC 1.2.1.-). Catalysed by dihydrolipoyl dehydrogenase: DLD (141959368); 2-oxoglutarate dehydrogenase E2 component (dihydrolipoamide succinyltransferase): DLST; 2-oxoadipate dehydrogenase E1 component: DHTKD1.
Step 7: New starting compound: Enzyme N6-(dihydrolipoyl)lysine <=> Enzyme N6-(lipoyl)lysine. Enzyme N6-(dihydrolipoyl)lysine + NAD+ <=> Enzyme N6-(lipoyl)lysine + NADH + H+ (R07618, EC 1.8.1.4). Catalysed by dihydrolipoyl dehydrogenase: DLD.
Step 8: From the product of step 6: Glutaryl-CoA <=> Crotonoyl-CoA. Glutaryl-CoA + Electron-transferring flavoprotein <=> Crotonoyl-CoA + Reduced electron-transferring flavoprotein + CO2 (R02488, EC 1.3.8.6). Catalysed by glutaryl-CoA dehydrogenase: GCDH (141972109).
Step 9: Crotonoyl-CoA <=> (S)-3-Hydroxybutanoyl-CoA. Reaction R03026 (ECHS1, EHHADH, HADHA), as in step 26 of reaction sequence 2.
Step 10: (S)-3-Hydroxybutanoyl-CoA <=> Acetoacetyl-CoA. Reaction R01975 (HADH, EHHADH), as in step 27 of reaction sequence 2.

[Reaction sequence 5 (genes listed for only part of it)]
Step 1: alpha-D-Glucose <=> alpha-D-Glucose 6-phosphate. ATP + alpha-D-Glucose <=> ADP + alpha-D-Glucose 6-phosphate (R01786, EC 2.7.1.2). Catalysed by glucokinase: GCK (141971220). Alternatively: alpha-D-Glucose + ADP <=> alpha-D-Glucose 6-phosphate + AMP (R09085, EC 2.7.1.147). Catalysed by ADP-dependent glucokinase: ADPGK (141965704).
Step 2: alpha-D-Glucose 6-phosphate <=> D-Fructose 6-phosphate. Reaction R13199.
Step 3: D-Fructose 6-phosphate <=> D-Fructose 1,6-bisphosphate. ATP + D-Fructose 6-phosphate <=> ADP + D-Fructose 1,6-bisphosphate (R00756, EC 2.7.1.11). Catalysed by 6-phosphofructokinase 1: PFKP (141957847), PFKL (141963028), PFKM (141971867).
Step 4: D-Fructose 1,6-bisphosphate <=> Glycerone phosphate + D-Glyceraldehyde 3-phosphate (R01068, EC 4.1.2.13). Catalysed by fructose-bisphosphate aldolase, class I: ALDOC (141968358), ALDOA (141972895), ALDOB (141973431).
Step 5: Glycerone phosphate <=> D-Glyceraldehyde 3-phosphate. D-Glyceraldehyde 3-phosphate <=> Glycerone phosphate (R01015, EC 5.3.1.1). Catalysed by triosephosphate isomerase (TIM): TPI1 (141970703).
Step 6: D-Glyceraldehyde 3-phosphate <=> 3-Phospho-D-glyceroyl phosphate. D-Glyceraldehyde 3-phosphate + Orthophosphate + NAD+ <=> 3-Phospho-D-glyceroyl phosphate + NADH + H+ (R01061, EC 1.2.1.12). Catalysed by glyceraldehyde 3-phosphate dehydrogenase (phosphorylating): GAPDH (141956211).
Step 7: 3-Phospho-D-glyceroyl phosphate <=> 3-Phospho-D-glycerate. ATP + 3-Phospho-D-glycerate <=> ADP + 3-Phospho-D-glyceroyl phosphate (R01512, EC 2.7.2.3). Catalysed by phosphoglycerate kinase: PGK1 (141964590).
Step 8: 3-Phospho-D-glycerate <=> 2-Phospho-D-glycerate. 2-Phospho-D-glycerate <=> 3-Phospho-D-glycerate (R01518, EC 5.4.2.11). Catalysed by 2,3-bisphosphoglycerate-dependent phosphoglycerate mutase: PGAM1 (141961050); bisphosphoglycerate/phosphoglycerate mutase: BPGM (141958999).
Step 9: 2-Phospho-D-glycerate <=> Phosphoenolpyruvate. 2-Phospho-D-glycerate <=> Phosphoenolpyruvate + H2O (R00658, EC 4.2.1.11). Catalysed by enolase 4: ENO4 (141961513).
Step 10: Phosphoenolpyruvate <=> Pyruvate. ATP + Pyruvate <=> ADP + Phosphoenolpyruvate (R00200, EC 2.7.1.40). Catalysed by pyruvate kinase: PKM (141965700).

[Reaction sequence 6]
Step 1: ADP <=> dADP. dADP + Thioredoxin disulfide + H2O <=> Thioredoxin + ADP (R02017, EC 1.17.4.1). Catalysed by ribonucleoside-diphosphate reductase subunit M1: RRM1 (141966819); ribonucleoside-diphosphate reductase subunit M2: RRM2B (141957319), RRM2 (141967901).
Step 2: dADP <=> dATP. ATP + dADP <=> ADP + dATP (R01137, EC 2.7.4.6). Catalysed by nucleoside-diphosphate kinase: NME7 (141956891), NME6 (141959497), NME4 (141966654), NME3 (141966655), 141967736, 141967737.
Step 3: New starting compound: GDP <=> dGDP. dGDP + Thioredoxin disulfide + H2O <=> GDP + Thioredoxin (R02019, EC 1.17.4.1). Catalysed by ribonucleoside-diphosphate reductase subunit M1: RRM1; ribonucleoside-diphosphate reductase subunit M2: RRM2B, RRM2.
Step 4: dGDP <=> dGTP. ATP + dGDP <=> ADP + dGTP (R01857, EC 2.7.4.6). Catalysed by nucleoside-diphosphate kinase: NME7, NME6, NME4, NME3, 141967736, 141967737.
Step 5: New starting compound: CDP <=> dCDP. dCDP + Thioredoxin disulfide + H2O <=> Thioredoxin + CDP (R02024, EC 1.17.4.1). Catalysed by ribonucleoside-diphosphate reductase subunit M1: RRM1; ribonucleoside-diphosphate reductase subunit M2: RRM2B, RRM2.
Step 6: dCDP <=> dCTP. ATP + dCDP <=> ADP + dCTP (R02326, EC 2.7.4.6). Catalysed by nucleoside-diphosphate kinase: NME7, NME6, NME4, NME3, 141967736, 141967737.
Step 7: New starting compound: UDP <=> dUDP. dUDP + Thioredoxin disulfide + H2O <=> Thioredoxin + UDP (R02018, EC 1.17.4.1). Catalysed by ribonucleoside-diphosphate reductase subunit M1: RRM1; ribonucleoside-diphosphate reductase subunit M2: RRM2B, RRM2.
Step 8: dUDP <=> dUTP. ATP + dUDP <=> ADP + dUTP (R02331, EC 2.7.4.6). Catalysed by nucleoside-diphosphate kinase: NME7, NME6, NME4, NME3, 141967736, 141967737.

[Reaction sequence 7]
Step 1: L-Leucine <=> 4-Methyl-2-oxopentanoate. L-Leucine + 2-Oxoglutarate <=> 4-Methyl-2-oxopentanoate + L-Glutamate (R01090, EC 2.6.1.42). Catalysed by branched-chain amino acid aminotransferase: BCAT1 (141959018).
Step 2: 4-Methyl-2-oxopentanoate + Enzyme N6-(lipoyl)lysine => [Dihydrolipoyllysine-residue (2-methylpropanoyl)transferase] S-(3-methylbutanoyl)dihydrolipoyllysine. 4-Methyl-2-oxopentanoate + Thiamin diphosphate <=> 3-Methyl-1-hydroxybutyl-ThPP + CO2 (R07601, EC 1.2.4.4). Catalysed by 2-oxoisovalerate dehydrogenase E1 component subunit alpha: BCKDHA (141972741). Then: 3-Methyl-1-hydroxybutyl-ThPP + Enzyme N6-(lipoyl)lysine <=> [Dihydrolipoyllysine-residue (2-methylpropanoyl)transferase] S-(3-methylbutanoyl)dihydrolipoyllysine + Thiamin diphosphate (R07602, EC 1.2.4.4). Catalysed by 2-oxoisovalerate dehydrogenase E1 component subunit alpha: BCKDHA.
Step 3: [Dihydrolipoyllysine-residue (2-methylpropanoyl)transferase] S-(3-methylbutanoyl)dihydrolipoyllysine <=> 3-Methylbutanoyl-CoA + Enzyme N6-(dihydrolipoyl)lysine. 3-Methylbutanoyl-CoA + Enzyme N6-(dihydrolipoyl)lysine <=> CoA + [Dihydrolipoyllysine-residue (2-methylpropanoyl)transferase] S-(3-methylbutanoyl)dihydrolipoyllysine (R04097, EC 2.3.1.168). Catalysed by 2-oxoisovalerate dehydrogenase E2 component (dihydrolipoyl transacylase): DBT (141960719).
Step 4: Enzyme N6-(dihydrolipoyl)lysine <=> Enzyme N6-(lipoyl)lysine. Reaction R07618 (DLD), as in step 7 of reaction sequence 4.

Name of this pathway: Metabolic pathways - Athene noctua (little owl)
KEGG pathway anoc01100
Class: Pathway map
